Nitrogen metabolism in Desulfovibrio desulfuricans (strain G20)
Subsystem of Path2Models BMID000000140766, a genome-scale metabolic model of Desulfovibrio desulfuricans (strain G20). It holds 13 reactions and 30 genes.
The model assigns no subsystems; reactions are grouped by the KEGG pathway of their KEGG reaction, so a group may be only a fragment of its pathway. Arrows are two-way because the pipeline did not curate directions.

- H(+) + L-glutamine zwitterion + ADP + phosphate ⇌ NH4(+) + ATP + L-glutamate in the intracellular. L-Glutamate:ammonia ligase (ADP-forming) (EC 6.3.1.2), encoded by Dde_0102 or Dde_0104 or MetaCyc_GH1L_81_MONOMER or MetaCyc_GH1L_82_MONOMER. KEGG R00253.
- H(+) + 2-oxoglutarate + L-glutamine zwitterion + NADPH ⇌ NADP(+) + 2 L-glutamate in the intracellular. L-Glutamate:NADP+ oxidoreductase (transaminating) (EC 1.4.1.13), encoded by Dde_1250 or Dde_2086 or Dde_3635 or Dde_1103 or Dde_1382 or Dde_3596 or Dde_1135 or Dde_2891 or Dde_3317 or Dde_3677 or MetaCyc_GH1L_1078_MONOMER or MetaCyc_GH1L_1601_MONOMER or MetaCyc_GH1L_1864_MONOMER or MetaCyc_GH1L_3243_MONOMER. KEGG R00114.
- H(+) + NADH(2-) + 2-oxoglutarate + L-glutamine zwitterion ⇌ NAD(+) + 2 L-glutamate in the intracellular. L-glutamate:NAD+ oxidoreductase (transaminating) (EC 1.4.1.14), encoded by Dde_1250 or Dde_2086 or Dde_3635 or Dde_1103 or Dde_1382 or Dde_3596 or Dde_1135 or Dde_2891 or Dde_3317 or Dde_3677. KEGG R00093.
- H2O + NAD(+) + L-glutamate ⇌ H(+) + NADH(2-) + NH4(+) + 2-oxoglutarate in the intracellular. L-glutamate:NAD+ oxidoreductase (deaminating) (EC 1.4.1.2, 1.4.1.3, 1.4.1.4), encoded by Dde_1382 or Dde_1103 or Dde_1250 or Dde_2086 or Dde_3596 or Dde_3635. KEGG R00243.
- H2O + NADP(+) + L-glutamate ⇌ H(+) + NH4(+) + 2-oxoglutarate + NADPH in the intracellular. L-Glutamate:NADP+ oxidoreductase (deaminating) (EC 1.4.1.13, 1.4.1.2, 1.4.1.3, 1.4.1.4), encoded by Dde_1103 or Dde_1250 or Dde_1382 or Dde_2086 or Dde_3596 or Dde_3635 or MetaCyc_GH1L_1078_MONOMER or MetaCyc_GH1L_1601_MONOMER or MetaCyc_GH1L_1864_MONOMER or MetaCyc_GH1L_3243_MONOMER. KEGG R00248.
- 2 H(+) + 2 reduced ferredoxin + 2-oxoglutarate + L-glutamine zwitterion ⇌ 2 oxidized ferredoxin + 2 L-glutamate in the intracellular. L-glutamate:ferredoxin oxidoreductase (transaminating) (EC 1.4.7.1), encoded by MetaCyc_GH1L_1059_MONOMER. KEGG R00021.
- nitrite + 2 oxidized ferredoxin + H2O ⇌ 2 reduced ferredoxin + nitrate in the intracellular. nitrite:ferredoxin oxidoreductase (EC 1.7.7.2), encoded by Dde_2271. KEGG R00791.
- nitrite + H2O + an oxidized electron acceptor ⇌ nitrate + AH2 in the intracellular. nitrite:acceptor oxidoreductase (EC 1.7.99.4), encoded by Dde_2271 or MetaCyc_GH1L_400_MONOMER or MetaCyc_GH1L_580_MONOMER or MetaCyc_GH1L_609_MONOMER or MetaCyc_GH1L_691_MONOMER or MetaCyc_GH1L_932_MONOMER or MetaCyc_GH1L_3130_MONOMER. KEGG R00798.
- H(+) + NADH(2-) + nitrate ⇌ nitrite + H2O + NAD(+) in the intracellular. nitrite:NAD+ oxidoreductase (EC 1.17.3.2, 1.7.1.1, 1.7.1.2), encoded by Dde_2271. KEGG R00794.
- H(+) + nitrate + NADPH ⇌ nitrite + H2O + NADP(+) in the intracellular. nitrite:NADP+ oxidoreductase (EC 1.7.1.1, 1.7.1.2, 1.7.1.3), encoded by Dde_2271. KEGG R00796.
- 5 H(+) + nitrite + 3 NADPH ⇌ NH4(+) + 2 H2O + 3 NADP(+) in the intracellular. Nitrite reductase (NAD(P)H) (EC 1.7.1.4), encoded by MetaCyc_GH1L_935_MONOMER. KEGG R00789.
- 3 H(+) + carbamoyl phosphate(2-) + 2 ADP + phosphate ⇌ CO(2) + NH4(+) + H2O + 2 ATP in the intracellular. Carbon-dioxide:ammonia ligase (ADP-forming,carbamate-phosphorylating) (EC 6.3.4.16), encoded by MetaCyc_GH1L_277_MONOMER. KEGG R00149.
- H(+) + bicarbonate ⇌ CO(2) + H2O in the intracellular. carbonate hydro-lyase (carbon-dioxide-forming) (EC 1.6.5.4, 4.2.1.1), encoded by Dde_2979 or MetaCyc_GH1L_2647_MONOMER. KEGG R00132, R10092.